Alternate Carbon Metabolism in Sneathia sanguinegens CCUG41628
Subsystem of EMBL GEMs Sneathia sanguinegens CCUG41628, a genome-scale metabolic model of Sneathia sanguinegens CCUG41628. It holds 62 reactions and 38 genes.
The model file names no subsystems; reactions are grouped by the subsystem or pathway that their identifiers have in BiGG, VMH, KEGG or MetaCyc, so a group may be only a fragment of its pathway.

1. S-Propane-1,2-diol facilitated transport (12PPDt)
   (S)-Propane-1,2-diol [extracellular space] ⇌ (S)-Propane-1,2-diol [cytosol]

2. Lacaldehyde reductase (S-propane-1,2-diol forming) (LCARS), EC 1.1.1.77
   H+ + L-Lactaldehyde + NADH ⇌ (S)-Propane-1,2-diol + NAD+  (cytosol)
   Genes: ABZU13_RS04755

3. 5-dehydro-D-gluconate reductase (5DGLCNR), EC 1.1.1.69
   5-Dehydro-D-gluconate + H+ + NADPH ⇌ D-Gluconate + NADP+  (cytosol)
   Genes: ABZU13_RS04355

4. N-acetylmuramate 6-phosphate hydrolase (ACM6PH), EC 4.2.1.126
   N-acetylmuramate 6-phosphate + H2O → N-Acetyl-D-glucosamine 6-phosphate + D-Lactate  (cytosol)
   Genes: murQ

5. N-acetylglucosamine-6-phosphate deacetylase (AGDC), EC 3.5.1.25
   N-Acetyl-D-glucosamine 6-phosphate + H2O → Acetate + D-Glucosamine 6-phosphate  (cytosol)
   Genes: WP_066729107.1

6. Glucosamine-6-phosphate deaminase (G6PDA), EC 3.5.99.6
   D-Glucosamine 6-phosphate + H2O → D-Fructose 6-phosphate + Ammonium  (cytosol)
   Genes: nagB or ABZU13_RS04400

7. Mannose-6-phosphate isomerase (MAN6PI), EC 5.3.1.8
   D-Mannose 6-phosphate ⇌ D-Fructose 6-phosphate  (cytosol)
   Genes: WP_066729021.1 or ABZU13_RS01240

8. N-acetylmannosamine 6-phosphate epimerase (AMANAPEr), EC 5.1.3.9
   N-Acetyl-D-mannosamine 6-phosphate ⇌ N-Acetyl-D-glucosamine 6-phosphate  (cytosol)
   Genes: ABZU13_RS00985

9. N-Acetylneuraminate lyase (ACNML), EC 4.1.3.3
   N-Acetylneuraminate → N-Acetyl-D-mannosamine + Pyruvate  (cytosol)
   Genes: ABZU13_RS00975

10. N-acetyl-D-mannosamine kinase (AMANK), EC 2.7.1.60
   N-Acetyl-D-mannosamine + ATP → N-Acetyl-D-mannosamine 6-phosphate + ADP + H+  (cytosol)

11. Alcohol dehydrogenase (methanol) (ALCD1), EC 1.1.1.244
   Methanol + NAD+ ⇌ Formaldehyde + H+ + NADH  (cytosol)

12. Alcohol dehydrogenase (butanol) (ALCD4), EC 1.1.1, 1.1.1.-
   NAD+ + Butanol ⇌ Butanal + H+ + NADH  (cytosol)
   Genes: adhE

13. L-fucose isomerase (ARABDI), EC 5.3.1.3
   D Arabinose ⇌ D-Ribulose  (cytosol)
   Genes: WP_066729762.1

14. L-arabinose isomerase (ARAI), EC 5.3.1.4
   L-Arabinose ⇌ L-Ribulose  (cytosol)

15. L-ribulokinase (L-ribulose) (RBK_L1), EC 2.7.1.16
   ATP + L-Ribulose → ADP + H+ + L-Ribulose 5-phosphate  (cytosol)

16. L-ribulose-phosphate 4-epimerase (RBP4E), EC 5.1.3.4
   L-Ribulose 5-phosphate ⇌ D-Xylulose 5-phosphate  (cytosol)

17. Arginine deiminase (ARGDr), EC 3.5.3.6
   L-Arginine + H2O → L-Citrulline + Ammonium  (cytosol)
   Genes: arcA

18. Diacetylchitobiose-6-phosphate hydrolase (DC6PH)
   Diacetylchitobiose-6-phosphate + H2O → N-Acetyl-D-glucosamine + N-Acetyl-D-glucosamine 6-phosphate  (cytosol)

19. Deoxyribokinase (DRBK), EC 2.7.1.15
   ATP + Deoxyribose → 2-Deoxy-D-ribose 5-phosphate + ADP + H+  (cytosol)
   Genes: WP_066729353.1

20. Deoxyribose-phosphate aldolase (DRPA), EC 4.1.2.4
   2-Deoxy-D-ribose 5-phosphate → Acetaldehyde + Glyceraldehyde 3-phosphate  (cytosol)
   Genes: deoC

21. Aldehyde dehydrogenase (acetaldehyde, NAD) (ALDD2x), EC 1.2.1.5
   Acetaldehyde + H2O + NAD+ → Acetate + 2 H+ + NADH  (cytosol)
   Genes: WP_066729355.1

22. Tagatose-bisphosphate aldolase (TGBPA), EC 4.1.2.40
   D-Tagatose 1,6-biphosphate ⇌ Dihydroxyacetone phosphate + Glyceraldehyde 3-phosphate  (cytosol)
   Genes: ABZU13_RS04405

23. Glycerol-3-phosphate dehydrogenase (NADP) (G3PD2), EC 1.1.1.94
   Glycerol 3-phosphate + NADP+ ⇌ Dihydroxyacetone phosphate + H+ + NADPH  (cytosol)
   Genes: ABZU13_RS03830

24. Fatty acid oxidation (Butanoyl-CoA ) (FAO4)
   Butanoyl-CoA + FAD + H2O + NAD+ → Acetoacetyl-CoA + FADH2 + H+ + NADH  (cytosol)

25. Beta-fructofuranosidase (FFSD), EC 3.2.1.26
   H2O + Sucrose 6-phosphate → D-Fructose + D-Glucose 6-phosphate  (cytosol)

26. Hexokinase (D-fructose:ATP) (HEX7), EC 2.7.1.4
   ATP + D-Fructose → ADP + D-Fructose 6-phosphate + H+  (cytosol)

27. Phosphoglucomutase (PGMT), EC 5.4.2.5
   D-Glucose 1-phosphate ⇌ D-Glucose 6-phosphate  (cytosol)
   Genes: WP_066729973.1

28. Fructose-1-phosphate kinase (FRUK), EC 2.7.1.56
   ATP + D-Fructose 1-phosphate → ADP + D-Fructose 1,6-bisphosphate + H+  (cytosol)
   Genes: pfkB

29. Glycerol-3-phosphatase (G3PT), EC 3.1.3.21
   Glycerol 3-phosphate + H2O → Glycerol + Phosphate  (cytosol)
   Genes: ABZU13_RS00680 or WP_066729444.1

30. D-galactose 1-phosphatase (GAL1PPpp), EC 3.1.3.94
   Alpha-D-Galactose 1-phosphate + H2O → D-Galactose + Phosphate  (periplasm)
   Genes: WP_066728292.1

31. L-galactonate oxidoreductase (GALCTLO), EC 1.1.1.
   L-Galactonate + NAD+ → H+ + NADH + D-Tagaturonate  (cytosol)

32. Glucuronate isomerase (D-galacturonate) (GUI2), EC 5.3.1.12
   D-Galacturonate ⇌ D-Tagaturonate  (cytosol)
   Genes: uxaC

33. Galactokinase (GALKr), EC 2.7.1.6
   ATP + D-Galactose ⇌ ADP + Alpha-D-Galactose 1-phosphate + H+  (cytosol)

34. UDPglucose--hexose-1-phosphate uridylyltransferase (UGLT), EC 2.7.7.12
   Alpha-D-Galactose 1-phosphate + UDPglucose ⇌ D-Glucose 1-phosphate + UDPgalactose  (cytosol)

35. UDPglucose 4-epimerase (UDPG4E), EC 5.1.3.2
   UDPglucose ⇌ UDPgalactose  (cytosol)
   Genes: ABZU13_RS01500

36. Galactitol-1-phosphate dehydrogenase (GLTPD), EC 1.1.1.251, 1.1.1.
   Galactitol 1-phosphate + NAD+ ⇌ H+ + NADH + D-Tagatose 6-phosphate  (cytosol)

37. Phosphofructokinase (PFK_2), EC 2.7.1.56
   ATP + D-Tagatose 6-phosphate → ADP + H+ + D-Tagatose 1,6-biphosphate  (cytosol)
   Genes: pfkA

38. Glucuronate isomerase (D-glucuronate) (GUI1), EC 5.3.1.12
   D-Glucuronate ⇌ D-Fructuronate  (cytosol)
   Genes: uxaC

39. Mannonate oxidoreductase (MANAO), EC 1.1.1.57
   D-Mannonate + NAD+ ⇌ D-Fructuronate + H+ + NADH  (cytosol)

40. Lactaldehyde dehydrogenase (LCADi), EC 1.2.1.22
   H2O + L-Lactaldehyde + NAD+ → 2 H+ + L-Lactate + NADH  (cytosol)
   Genes: adhE

41. D-mannonate hydrolyase (MNNH), EC 4.2.1.8
   D-Mannonate → 2-Dehydro-3-deoxy-D-gluconate + H2O  (cytosol)
   Genes: WP_066729920.1

42. 2-dehydro-3-deoxygluconokinase (DDGLK), EC 2.7.1.45
   2-Dehydro-3-deoxy-D-gluconate + ATP → 2-Dehydro-3-deoxy-D-gluconate 6-phosphate + ADP + H+  (cytosol)
   Genes: WP_083497784.1

43. 2-Oxobutanoate formate lyase (OBTFL), EC 2.3.1.54
   2-Oxobutanoate + CoA → Formate + Propanoyl-CoA  (cytosol)
   Genes: pflB or (pflA and pflB)

44. Pyruvate synthase (POR3b)
   2-Oxobutanoate + CoA + Ferredoxin (oxidized form 4:2) ⇌ CO2 + H+ + Propanoyl-CoA + Ferredoxin (reduced form 4:2)  (cytosol)

45. Phosphate acetyltransferase (PTA2), EC 2.3.1.8
   Phosphate + Propanoyl-CoA → CoA + Propanoyl phosphate  (cytosol)
   Genes: pta

46. Propionate kinase (PPAKr), EC 2.7.2.15
   ADP + Propanoyl phosphate ⇌ ATP + Propionate (n-C3:0)  (cytosol)
   Genes: ABZU13_RS06025

47. Acetate-CoA ligase (ADP-forming) (ACCOAL), EC 6.2.1.13
   ATP + CoA + Propionate (n-C3:0) → ADP + Phosphate + Propanoyl-CoA  (cytosol)

48. Phosphoglycolate phosphatase (PGLYCP), EC 3.1.3.18
   2-Phosphoglycolate + H2O → Glycolate + Phosphate  (cytosol)
   Genes: ABZU13_RS01660 or WP_066728896.1

49. Phosphomannomutase (PMANM), EC 5.4.2.8
   D-Mannose 1-phosphate ⇌ D-Mannose 6-phosphate  (cytosol)
   Genes: ABZU13_RS01515

50. Mannose 6-phosphate phosphatase (MN6PP)
   H2O + D-Mannose 6-phosphate → D-Mannose + Phosphate  (cytosol)
   Genes: ABZU13_RS00680 or WP_066729444.1

51. Phosphopentomutase (PPM), EC 5.4.2, 5.4.2.2, 5.4.2.7
   Alpha-D-Ribose 1-phosphate ⇌ Alpha-D-Ribose 5-phosphate  (cytosol)

52. Ribose 5-phosphate phosphatase (R5PP)
   H2O + Alpha-D-Ribose 5-phosphate → Phosphate + D-Ribose  (cytosol)
   Genes: ABZU13_RS00680 or WP_066729444.1

53. Ribokinase (RBK), EC 2.7.1.15
   ATP + D-Ribose → ADP + H+ + Alpha-D-Ribose 5-phosphate  (cytosol)
   Genes: WP_066729353.1

54. Amylomaltase (maltotriose) (AMALT1), EC 2.4.1.25
   Maltose + Maltotriose → D-Glucose + Maltotetraose  (cytosol)
   Genes: WP_066729194.1

55. Amylomaltase (maltotetraose) (AMALT2), EC 2.4.1.25
   Maltose + Maltotetraose → D-Glucose + Maltopentaose  (cytosol)
   Genes: WP_066729194.1

56. Amylomaltase (maltopentaose) (AMALT3), EC 2.4.1.25
   Maltose + Maltopentaose → D-Glucose + Maltohexaose  (cytosol)
   Genes: WP_066729194.1

57. Amylomaltase (maltohexaose) (AMALT4), EC 2.4.1.25
   Maltose + Maltohexaose → D-Glucose + Maltoheptaose  (cytosol)
   Genes: WP_066729194.1

58. Maltodextrin glucosidase (maltoheptaose) (MLTG5), EC 3.2.1.20
   H2O + Maltoheptaose → D-Glucose + Maltohexaose  (cytosol)
   Genes: ABZU13_RS00670 or WP_066728241.1

59. Maltodextrin glucosidase (maltohexaose) (MLTG4), EC 3.2.1.20
   H2O + Maltohexaose → D-Glucose + Maltopentaose  (cytosol)
   Genes: ABZU13_RS00670 or WP_066728241.1

60. Maltodextrin glucosidase (maltopentaose) (MLTG3), EC 3.2.1.74
   H2O + Maltopentaose → D-Glucose + Maltotetraose  (cytosol)
   Genes: ABZU13_RS00670 or WP_066728241.1

61. Maltodextrin glucosidase (maltotetraose) (MLTG2)
   H2O + Maltotetraose → D-Glucose + Maltotriose  (cytosol)
   Genes: ABZU13_RS00670 or WP_066728241.1

62. Maltodextrin glucosidase (maltotriose) (MLTG1), EC 3.2.1.20
   H2O + Maltotriose → D-Glucose + Maltose  (cytosol)
   Genes: ABZU13_RS00670 or WP_066728241.1

Genes: ABZU13_RS04355, murQ, ABZU13_RS00975, WP_066729107.1, adhE, WP_066729355.1, WP_066729194.1, ABZU13_RS00985, WP_066729762.1, arcA, WP_083497784.1, WP_066729353.1, deoC, pfkB, ABZU13_RS03830, ABZU13_RS00680, WP_066729444.1, nagB, ABZU13_RS04400, WP_066728292.1, uxaC, ABZU13_RS04755, WP_066729021.1, ABZU13_RS01240, ABZU13_RS00670, WP_066728241.1, WP_066729920.1, pflB, pflA, pfkA, ABZU13_RS01660, WP_066728896.1, WP_066729973.1, ABZU13_RS01515, ABZU13_RS06025, pta, ABZU13_RS04405, ABZU13_RS01500